# Cardiolipin Biosynthesis CL(14:1(11Z)/14:1(9Z)/15:1(9Z)/25:0) (PW009562)

Organism: Saccharomyces cerevisiae S288C
Source: YMDB

## Reactions of these enzymes among the pathway's metabolites
1. PA(14:1(11Z)/14:1(9Z)) + Hydrogen Ion + Cytidine triphosphate => Pyrophosphate + CDP-DG(14:1(11Z)/14:1(9Z)); enzyme: Phosphatidate cytidylyltransferase (CDS1), Phosphatidate cytidylyltransferase, mitochondrial (TAM41)
2. CDP-DG(14:1(11Z)/14:1(9Z)) + Glycerol 3-phosphate => PGP(16:0/16:0) + Hydrogen Ion + Cytidine monophosphate; enzyme: CDP-diacylglycerol--glycerol-3-phosphate 3-phosphatidyltransferase (PGS1)
3. PGP(16:0/16:0) + water => phosphate + PG(16:0/16:0); enzyme: Phosphatidylglycerophosphatase GEP4, mitochondrial (GEP4)
4. PG(16:0/16:0) + CDP-DG(15:1(9Z)/25:0) => Cytidine monophosphate + Hydrogen Ion + CL(14:1(11Z)/14:1(9Z)/15:1(9Z)/25:0); enzyme: Cardiolipin synthase (CRD1)
5. CL(14:1(11Z)/14:1(9Z)/15:1(9Z)/25:0) => 1-MLCL(0:0/16:0/16:0/16:0); enzyme: Cld1p (N1P9W4)
6. 2-MLCL(16:0/16:0/16:0/0:0) => CL(14:1(11Z)/14:1(9Z)/15:1(9Z)/25:0); enzyme: Taz1p (N1NWI7)

## Proteins
Probable 1-acyl-sn-glycerol-3-phosphate acyltransferase (SLC1, YDL052C, P33333); Glycerol-3-phosphate O-acyltransferase 1 (GPT1, YBL011W, P32784); Glycerol-3-phosphate O-acyltransferase 2 (GPT2, YKR067W, P36148); Lysophospholipid acyltransferase (ALE1, YOR175C, Q08548); CDP-diacylglycerol--glycerol-3-phosphate 3-phosphatidyltransferase (PGS1, YCL004W, P25578); Phosphatidate cytidylyltransferase (CDS1, YBR029C, P38221); Cardiolipin synthase (CRD1, YDL142C, Q07560); Lipase 5 (TGL5, YOR081C, Q12043); Lipase 4 (TGL4, YKR089C, P36165); Phosphatidylglycerophosphatase GEP4, mitochondrial (GEP4, YHR100C, P38812); Taz1p (N1NWI7); Cld1p (N1P9W4); Mitochondrial distribution and morphology protein 35 (MDM35, YKL053C-A, O60200); Mitochondrial distribution and morphology protein 10 (MDM10, YAL010C, P18409); Maintenance of mitochondrial morphology protein 1 (MMM1, YLL006W, P41800); Mitochondrial distribution and morphology protein 34 (MDM34, YGL219C, P53083); Phosphatidate cytidylyltransferase, mitochondrial (TAM41, YGR046W, P53230); Protein UPS1, mitochondrial (UPS1, YLR193C, Q05776); Lysophosphatidic acid:oleoyl-CoA acyltransferase 1 (LOA1, YPR139C, Q06508); Mitochondrial distribution and morphology protein 12 (MDM12, YOL009C, Q92328)

## Metabolites
Coenzyme A; Glycerol 3-phosphate; Pyrophosphate; LPA(16:0/0:0); Cytidine triphosphate; Palmityl-CoA; Dihydroxyacetone phosphate; Cytidine monophosphate; NADPH; NADP; hexadec-2-enoyl-CoA; palmitoyl-CoA; hydron; water; phosphate; PA(16:0/16:1(9Z)); CL(14:1(11Z)/14:1(9Z)/15:1(9Z)/25:0); 1-MLCL(0:0/16:0/16:0/16:0); 2-MLCL(16:0/16:0/16:0/0:0); CDP-DG(14:1(11Z)/14:1(9Z)); CDP-DG(15:1(9Z)/25:0); PA(14:1(11Z)/14:1(9Z)); PGP(16:0/16:0); PG(16:0/16:0); Glycerone phosphate